Bacillus anthracis str. Ames (ModelSEED/ProjectNotebooks), a genome-scale metabolic model of Bacillus anthracis str. Ames: subsystems with one or two reactions
The model file names no subsystems; reactions are grouped by the subsystem or pathway that their identifiers have in BiGG, VMH, KEGG or MetaCyc, so a group may be only a fragment of its pathway.

Lipoic acid metabolism
- Lipoate + H+ + ATP <-> Lipoyl-AMP + PPi in the cytosol. ATP:lipoate adenylyltransferase (EC 2.7.7.63), encoded by peg_5213 or peg_4087.

Phosphonate and phosphinate metabolism
- Ciliatine + Pyruvate <-> Phosphonoacetaldehyde + L-Alanine in the cytosol. (2-Aminoethyl)phosphonate:pyruvate aminotransferase (EC 2.6.1.37), encoded by peg_1232.
- H2O + Phosphonoacetaldehyde -> Acetaldehyde + Phosphate in the cytosol. 2-Phosphonoacetaldehyde phosphonohydrolase (EC 3.11.1.1), encoded by peg_1231.

acetoin degradation
- ACTN + NAD + CoA <-> Acetaldehyde + H+ + NADH + Acetyl-CoA in the cytosol. Acetoin dehydrogenase (EC 2.3.1.190), encoded by peg_2551 and peg_2550 and peg_2553 and peg_2552.

L-lysine biosynthesis I
- Pyruvate + L-Aspartate4-semialdehyde -> Dihydrodipicolinate + H+ + 2 H2O in the cytosol. L-Aspartate-4-semialdehyde hydro-lyase (adding pyruvate and (EC 4.2.1.52), encoded by peg_3607.

enterobacterial common antigen biosynthesis
- Undecaprenylphosphate + UDP-N-acetylglucosamine <-> Undecaprenyl diphospho N-acetyl-glucosamine + UMP in the cytosol. UDP-N-acetylglucosamine:undecaprenylphosphate N-acetylglucosamine -1-phosphate transferase (EC 2.7.8.33), encoded by peg_5031.

Carbon fixation in photosynthetic organisms
- Glyceraldehyde3-phosphate + D-fructose-6-phosphate <-> D-Xylulose5-phosphate + D-Erythrose4-phosphate in the cytosol. D-Fructose 6-phosphate:D-glyceraldehyde-3-phosphate glycolaldehyde (EC 2.2.1.1), encoded by peg_3433 or peg_3144.
- Sedoheptulose 1,7-bisphosphate <-> D-Erythrose4-phosphate + Glycerone-phosphate in the cytosol. Sedoheptulose 1,7-bisphosphate D-glyceraldehyde-3-phosphate-lyase (EC 4.1.2.-, 4.1.2.13), encoded by peg_5164.

Tropane, piperidine and pyridine alkaloid biosynthesis
- 2-Aminoadipate 6-semialdehyde -> delta1-Piperideine-6-L-carboxylate + H+ + H2O in the cytosol. 2-Aminoadipate 6-semialdehyde (EC 1.4.1.18), spontaneous (no gene).

rubber biosynthesis
- Isopentenyldiphosphate + Farnesyldiphosphate -> PPi + trans,trans,cis-Geranylgeranyl diphosphate in the cytosol. Farnesyl diphosphate:Isopentenyl diphosphate farnesyl transferase (EC 2.5.1.-), encoded by peg_3632.

Styrene degradation
- H2O + Acrylamide -> NH3 + Acrylate in the cytosol. AMID5 (EC 3.5.1.4), encoded by peg_3916.

Synthesis and degradation of ketone bodies
- HMG-CoA <-> Acetoacetate + Acetyl-CoA in the cytosol. (S)-3-Hydroxy-3-methylglutaryl-CoA acetoacetate-lyase (EC 4.1.3.4), encoded by peg_2346.
- NAD + (R)-3-Hydroxybutanoate <-> H+ + NADH + Acetoacetate in the cytosol. (R)-3-Hydroxybutanoate:NAD+ oxidoreductase (EC 1.1.1.30), encoded by peg_3912.

Sulfur metabolism
- O2 + methanesulfonate + flavin_mononucleotide reduced_C17H22N4O9P -> Sulfite + Formaldehyde + FMN + H2O in the cytosol. FMNH2-dependent monooxygenase (methanesulfonate) (EC 1.14.14.34), encoded by peg_2683.
- trdrd + 3-phosphoadenylylsulfate -> Sulfite + trdox + Adenosine 3-5-bisphosphate in the cytosol. adenosine 3',5'-bisphosphate,sulfite:oxidized-thioredoxin oxidoreductase (EC 1.8.4.8), encoded by peg_1324.

Taurine and hypotaurine metabolism
- H+ + Phosphate + Acetyl-CoA <-> Acetylphosphate + CoA in the cytosol. Acetyl-CoA:orthophosphate acetyltransferase (EC 2.3.1.8), encoded by peg_5214.
- H+ + Acetate + ATP <-> Acetylphosphate + ADP in the cytosol. ATP:acetate phosphotransferase (EC 2.7.2.1, 2.7.2.15), encoded by peg_4516.

molybdenum cofactor biosynthesis
- H2O [cytosol] + Molybdate [extracellular space] + ATP [cytosol] -> H+ [cytosol] + Phosphate [cytosol] + ADP [cytosol] + Molybdate [cytosol]. molybdate transport via ABC system (EC 3.6.3.29, 3.A.1.8.-), encoded by peg_194 and peg_5320 and peg_192 and peg_5319.

Naphthalene degradation
- Fumarate + 2-Methylnaphthalene -> Naphthyl-2-methyl-succinic acid in the cytosol. rxn04712 (EC 4.1.99.-), encoded by peg_4085.
- Succinyl-CoA + Naphthyl-2-methyl-succinic acid <-> Succinate + Naphthyl-2-methyl-succinyl-CoA in the cytosol. rxn04713 (EC 2.8.3.-), encoded by peg_2108 and peg_2109.

Aminobenzoate degradation
- Benzamide + H2O -> NH3 + Benzoate in the cytosol. Acylamide aminohydrolase (EC 3.5.1.4), encoded by peg_3916.
- 4-Nitrophenyl phosphate + H2O -> PNP + H+ + Phosphate in the cytosol. 4-Nitrophenyl phosphate phosphohydrolase (EC 3.1.3.1, 3.1.3.2, 3.1.3.41), encoded by peg_4224 or peg_2761.

poly(ribitol phosphate) wall teichoic acid biosynthesis I (B. subtilis)
- UDP-N-acetyl-D-mannosamine + Undecaprenyl diphospho N-acetyl-glucosamine <-> N-Acetyl-beta-D-mannosaminyl-1,4-N-acetyl-D- glucosaminyldiphosphoundecaprenol + UDP in the cytosol. UDP-N-acetyl-D-mannosamine:N-acetyl-beta-D- (EC 2.4.1.187), encoded by peg_5244 or peg_2637.

Benzoate degradation
- NADP + (S)-3-Hydroxybutyryl-CoA <-> H+ + NADPH + Acetoacetyl-CoA in the cytosol. (S)-3-Hydroxybutanoyl-CoA:NADP+ oxidoreductase (EC 1.1.1.157), encoded by peg_5172.
- 2-Hydroxymuconate <-> 4-Oxalocrotonate in the cytosol. 4-oxalocrotonate tautomerase (EC 5.3.2.-, 5.3.2.6), encoded by peg_3159 or peg_5205.

aerobic respiration I (cytochrome c)
- Ubiquinone-8 + H+ + NADH -> Ubiquinol-8 + NAD in the cytosol. NADH dehydrogenase (ubiquinone-8 ) (EC 1.6.5.2, 1.6.5.3, 1.6.5.9), encoded by peg_1163 or peg_4773 or peg_4784 or peg_2921 or peg_4917.
- Ubiquinone-8 + Succinate <-> Fumarate + Ubiquinol-8 in the cytosol. succinate dehydrogenase (irreversible) (EC 1.3.5.1, 1.3.99.1), encoded by peg_4389 and peg_4387 and peg_4388.

TCA cycle VII (acetate-producers)
- Ubiquinone-8 + L-Malate <-> Ubiquinol-8 + Oxaloacetate in the cytosol. Malate dehydrogenase (ubiquinone 8 as acceptor) (EC 1.1.5.4, 1.1.99.16), encoded by peg_2736.

ophiobolin F biosynthesis
- Isopentenyldiphosphate + Geranylgeranyl diphosphate -> pendp + PPi in the cytosol. GGTT (EC 2.5.1.81), encoded by peg_1414 and peg_1412.

glycerol-3-phosphate to cytochrome bo oxidase electron transfer
- Ubiquinone-8 + Glycerol-3-phosphate -> Ubiquinol-8 + Glycerone-phosphate in the cytosol. glycerol-3-phosphate dehydrogenase (ubiquinone-8) (EC 1.1.5.3, 1.1.99.5), encoded by peg_956.
- Glycerol-3-phosphate + 2-Demethylmenaquinone 8 -> 2-Demethylmenaquinol 8 + Glycerone-phosphate in the cytosol. glycerol-3-phosphate dehydrogenase (demethylmenaquinone-8) (EC 1.1.5.3, 1.1.99.5), encoded by peg_956.

superpathway of histidine, purine, and pyrimidine biosynthesis
- Ubiquinone-8 + S-Dihydroorotate -> Orotate + Ubiquinol-8 in the cytosol. dihydoorotic acid dehydrogenase (quinone8) (EC 1.3.3.1, 1.3.5.2), encoded by peg_3692 and peg_3693.

pentose phosphate pathway (oxidative branch) I
- NADP + D-glucose-6-phosphate <-> 6-phospho-D-glucono-1-5-lactone + H+ + NADPH in the cytosol. D-Glucose-6-phosphate:NADP+ 1-oxoreductase (EC 1.1.1.363, 1.1.1.49), encoded by peg_3145.

pyruvate fermentation to hexanol (engineered)
- H+ + NADH + (2E)-Hexenoyl-CoA -> NAD + Hexanoyl-CoA in the cytosol. acyl-CoA dehydrogenase (hexanoyl-CoA) (EC 1.3.1.44), encoded by peg_5170 or peg_2859.

Ascorbate and aldarate metabolism
- H+ + L-Ascorbate <-> L-xylo-Hexulonolactone in the cytosol. rxn00449 (EC 1.1.3.8), encoded by peg_634.
- O2 + L-Gulonolactone -> H2O2 + L-xylo-Hexulonolactone in the cytosol. L-gulono-1,4-lactone:oxygen 3-oxidoreductase (EC 1.1.3.8), encoded by peg_634.

superoxide radicals degradation
- 2 O2- -> O2 + H2O2 in the cytosol. Superoxide:superoxide oxidoreductase (EC 1.15.1.1), encoded by peg_4152 or peg_1370 or peg_5270.

long-chain fatty acid activation
- H+ + ATP + ocdca + CoA -> strcoa + AMP + PPi in the cytosol. fatty-acid--CoA ligase (octadecanoate) (EC 6.2.1.3), encoded by peg_3379 or peg_4397 or peg_816 or peg_3183.
- H+ + ATP + CoA + Myristic acid -> AMP + Myristoyl-CoA + PPi in the cytosol. fatty-acid--CoA ligase (tetradecanoate) (EC 6.2.1.3), encoded by peg_3379 or peg_4397 or peg_816 or peg_3183.

Glutathione metabolism
- H2O + Cys-Gly <-> Glycine + L-Cysteine in the cytosol. membrane alanyl aminopeptidase (EC 3.4.11.1, 3.4.11.2, 3.4.11.23), encoded by peg_4078 or peg_2300 or peg_5184 or peg_1467 or peg_4769 or peg_128.

superpathway of phospholipid biosynthesis I (bacteria)
- Glycerol-3-phosphate + strcoa -> 1-octadecanoyl-sn-glycerol 3-phosphate + CoA in the cytosol. stearoyl-glycerol-3-phosphate O-acyltransferase (EC 2.3.1.15), encoded by peg_3356 or peg_3088 or peg_3661.

S-adenosyl-L-methionine cycle I
- S-Ribosylhomocysteine <-> Homocysteine + 4-5-dihydroxy-2-3-pentanedione in the cytosol. S-(5-deoxy-D-ribos-5-yl)-L-homocysteine homocysteine-lyase (EC 4.4.1.21), encoded by peg_4666.

Carbon fixation pathways in prokaryotes
- FAD + Succinate <-> Fumarate + FADH2 in the cytosol. Succinate:(acceptor) oxidoreductase (EC 1.3.99.1), encoded by peg_4389 and peg_4387 and peg_4388.

sedoheptulose bisphosphate bypass
- ATP + Sedoheptulose7-phosphate <-> Sedoheptulose 1,7-bisphosphate + ADP in the cytosol. ATP:Sedoheptulose 7-phosphate 1-phosphotransferase (EC 2.7.1.11), encoded by peg_4475.

ATP biosynthesis
- Phosphate [cytosol] + ADP [cytosol] + 4 H+ [extracellular space] <-> 3 H+ [cytosol] + H2O [cytosol] + ATP [cytosol]. ATP synthase (four protons for one ATP) (EC 3.6.3.14, 7.1.2.2), encoded by peg_5138 or peg_4643 or peg_5137 or peg_893 or peg_5139 or peg_5134 or peg_5133 or peg_3133 or peg_5136 or peg_5135 or peg_5140 or peg_5132.

(aminomethyl)phosphonate degradation
- H2O + PPi -> 2 H+ + 2 Phosphate in the cytosol. Pyrophosphate phosphohydrolase (EC 3.6.1.1), encoded by peg_4991 or peg_2600.

aminopropanol phosphate biosynthesis II
- H+ + L-2-Amino-acetoacetate -> Aminoacetone + CO2 in the cytosol. L-2-amino-3-oxobutanoate decarboxylation (spontaneous), spontaneous (no gene).

glycerol degradation I
- Glycerol [cytosol] <-> Glycerol [extracellular space]. glycerol transport in/out via diffusion reversible, encoded by peg_954.

1,3-propanediol biosynthesis (engineered)
- H+ [extracellular space] + D-Glucose [extracellular space] <-> H+ [cytosol] + D-Glucose [cytosol]. D-glucose transport in via proton symport, encoded by peg_3001.